One subsystem of Mergem of draft translated to metanetx (mergem v1.1.0) (natJimenez/eukaryo_methods), a genome-scale metabolic model of an organism or community that the file does not name: 3 reactions and 46 genes.
The model file names no subsystems; reactions are grouped by the subsystem or pathway that their identifiers have in BiGG, VMH, KEGG or MetaCyc, so a group may be only a fragment of its pathway.

reaction | equation | compartment | EC | gene rule | PMID
NAD kinase | NAD+ + ATP → H+ + NADP+ + ADP | cytosol | - | gp_EGW__ZERO____ZERO____THREE____THREE____EIGHT______FOUR____SIX______ONE__ or gp_EGW__ZERO____FOUR____ONE____FIVE____FOUR______FOUR____SIX______ONE__ or gp_EGV__NINE____SEVEN____FIVE____FIVE____SEVEN______FOUR____SIX______ONE__ | -
NADH dehydrogenase (ubiquinone) | a ubiquinone [cytosol] + NADH [cytosol] + 5 H+ [cytosol] ⇌ 4 H+ [extracellular] + NAD+ [cytosol] + an ubiquinol [cytosol] | several | - | gp_EGW__ZERO____NINE____SEVEN____TWO____SIX______FOUR____SIX______ONE__ or gp_EGV__NINE____SEVEN____ZERO____FIVE____SEVEN______FOUR____SIX______ONE__ or gp_EGW__ONE____FOUR____ONE____TWO____THREE______FOUR____SIX______ONE__ or gp_EGW__ZERO____SEVEN____THREE____SIX____SEVEN______FOUR____SIX______ONE__ or gp_EGW__ZERO____EIGHT____FIVE____SIX____FOUR______FOUR____SIX______ONE__ or gp_EGV__NINE____TWO____ONE____EIGHT____TWO______FOUR____SIX______ONE__ or gp_EGW__ZERO____ZERO____FOUR____FOUR____NINE______FOUR____SIX______ONE__ or gp_EGV__NINE____FOUR____ONE____EIGHT____ZERO______FOUR____SIX______ONE__ or gp_EGV__NINE____TWO____ZERO____FIVE____FIVE______FOUR____SIX______ONE__ or gp_EGW__ONE____ZERO____SIX____EIGHT____ZERO______FOUR____SIX______ONE__ or gp_EGW__ZERO____FOUR____FOUR____THREE____SIX______FOUR____SIX______ONE__ or gp_EGV__NINE____THREE____EIGHT____ONE____ONE______FOUR____SIX______ONE__ or gp_EGV__NINE____TWO____SIX____SIX____TWO______FOUR____SIX______ONE__ or gp_EGV__NINE____NINE____FOUR____NINE____EIGHT______FOUR____SIX______ONE__ or gp_EGW__ZERO____ZERO____TWO____ONE____TWO______FOUR____SIX______ONE__ or gp_EGV__NINE____FOUR____TWO____THREE____SIX______FOUR____SIX______ONE__ or gp_EGV__NINE____TWO____TWO____SEVEN____FOUR______FOUR____SIX______ONE__ or gp_EGV__NINE____EIGHT____THREE____FIVE____EIGHT______FOUR____SIX______ONE__ or gp_EGW__ONE____FOUR____NINE____THREE____SEVEN______FOUR____SIX______ONE__ or gp_EGW__ZERO____THREE____NINE____FIVE____THREE______FOUR____SIX______ONE__ or gp_EGW__ONE____TWO____THREE____SIX____EIGHT______FOUR____SIX______ONE__ or gp_EGV__NINE____FIVE____THREE____ZERO____ONE______FOUR____SIX______ONE__ or gp_EGW__ZERO____NINE____TWO____FIVE____FOUR______FOUR____SIX______ONE__ or gp_EGV__NINE____EIGHT____FIVE____ZERO____FOUR______FOUR____SIX______ONE__ or gp_EGW__ONE____TWO____THREE____SIX____TWO______FOUR____SIX______ONE__ or gp_EGW__ZERO____SEVEN____ZERO____ZERO____NINE______FOUR____SIX______ONE__ or gp_EGV__NINE____NINE____FOUR____FOUR____TWO______FOUR____SIX______ONE__ or gp_EGW__ZERO____TWO____THREE____FIVE____FOUR______FOUR____SIX______ONE__ or gp_EGV__NINE____ONE____SIX____SIX____SIX______FOUR____SIX______ONE__ or gp_EGW__ZERO____EIGHT____FIVE____TWO____EIGHT______FOUR____SIX______ONE__ or gp_EGW__ONE____ZERO____SEVEN____SEVEN____ONE______FOUR____SIX______ONE__ or gp_EGV__NINE____NINE____EIGHT____FOUR____NINE______FOUR____SIX______ONE__ or gp_EGW__ZERO____TWO____NINE____ONE____SEVEN______FOUR____SIX______ONE__ or gp_EGW__ZERO____ZERO____SIX____FIVE____NINE______FOUR____SIX______ONE__ or gp_EGW__ZERO____THREE____EIGHT____EIGHT____TWO______FOUR____SIX______ONE__ or gp_EGW__ONE____FOUR____SEVEN____FIVE____NINE______FOUR____SIX______ONE__ or gp_EGV__NINE____SEVEN____THREE____SIX____EIGHT______FOUR____SIX______ONE__ or gp_EGW__ZERO____ZERO____ONE____FOUR____FOUR______FOUR____SIX______ONE__ | -
NAD(P)+ transhydrogenase (B-specific) | NAD+ + NADPH → NADH + NADP+ | cytosol | - | gp_EGW__ONE____FIVE____ONE____ONE____NINE______FOUR____SIX______ONE__ or gp_EGW__ZERO____FIVE____THREE____SIX____FOUR______FOUR____SIX______ONE__ or gp_EGW__ZERO____THREE____NINE____EIGHT____ONE______FOUR____SIX______ONE__ or gp_EGW__ONE____FIVE____ONE____TWO____FOUR______FOUR____SIX______ONE__ or gp_EGW__ZERO____ZERO____SEVEN____TWO____FIVE______FOUR____SIX______ONE__ | -

Genes: gp_EGW__ZERO____ZERO____THREE____THREE____EIGHT______FOUR____SIX______ONE__, gp_EGW__ZERO____FOUR____ONE____FIVE____FOUR______FOUR____SIX______ONE__, gp_EGV__NINE____SEVEN____FIVE____FIVE____SEVEN______FOUR____SIX______ONE__, gp_EGW__ZERO____NINE____SEVEN____TWO____SIX______FOUR____SIX______ONE__, gp_EGV__NINE____SEVEN____ZERO____FIVE____SEVEN______FOUR____SIX______ONE__, gp_EGW__ONE____FOUR____ONE____TWO____THREE______FOUR____SIX______ONE__, gp_EGW__ZERO____SEVEN____THREE____SIX____SEVEN______FOUR____SIX______ONE__, gp_EGW__ZERO____EIGHT____FIVE____SIX____FOUR______FOUR____SIX______ONE__, gp_EGV__NINE____TWO____ONE____EIGHT____TWO______FOUR____SIX______ONE__, gp_EGW__ZERO____ZERO____FOUR____FOUR____NINE______FOUR____SIX______ONE__, gp_EGV__NINE____FOUR____ONE____EIGHT____ZERO______FOUR____SIX______ONE__, gp_EGV__NINE____TWO____ZERO____FIVE____FIVE______FOUR____SIX______ONE__, gp_EGW__ONE____ZERO____SIX____EIGHT____ZERO______FOUR____SIX______ONE__, gp_EGW__ZERO____FOUR____FOUR____THREE____SIX______FOUR____SIX______ONE__, gp_EGV__NINE____THREE____EIGHT____ONE____ONE______FOUR____SIX______ONE__, gp_EGV__NINE____TWO____SIX____SIX____TWO______FOUR____SIX______ONE__, gp_EGV__NINE____NINE____FOUR____NINE____EIGHT______FOUR____SIX______ONE__, gp_EGW__ZERO____ZERO____TWO____ONE____TWO______FOUR____SIX______ONE__, gp_EGV__NINE____FOUR____TWO____THREE____SIX______FOUR____SIX______ONE__, gp_EGV__NINE____TWO____TWO____SEVEN____FOUR______FOUR____SIX______ONE__, gp_EGV__NINE____EIGHT____THREE____FIVE____EIGHT______FOUR____SIX______ONE__, gp_EGW__ONE____FOUR____NINE____THREE____SEVEN______FOUR____SIX______ONE__, gp_EGW__ZERO____THREE____NINE____FIVE____THREE______FOUR____SIX______ONE__, gp_EGW__ONE____TWO____THREE____SIX____EIGHT______FOUR____SIX______ONE__, gp_EGV__NINE____FIVE____THREE____ZERO____ONE______FOUR____SIX______ONE__, gp_EGW__ZERO____NINE____TWO____FIVE____FOUR______FOUR____SIX______ONE__, gp_EGV__NINE____EIGHT____FIVE____ZERO____FOUR______FOUR____SIX______ONE__, gp_EGW__ONE____TWO____THREE____SIX____TWO______FOUR____SIX______ONE__, gp_EGW__ZERO____SEVEN____ZERO____ZERO____NINE______FOUR____SIX______ONE__, gp_EGV__NINE____NINE____FOUR____FOUR____TWO______FOUR____SIX______ONE__, gp_EGW__ZERO____TWO____THREE____FIVE____FOUR______FOUR____SIX______ONE__, gp_EGV__NINE____ONE____SIX____SIX____SIX______FOUR____SIX______ONE__, gp_EGW__ZERO____EIGHT____FIVE____TWO____EIGHT______FOUR____SIX______ONE__, gp_EGW__ONE____ZERO____SEVEN____SEVEN____ONE______FOUR____SIX______ONE__, gp_EGV__NINE____NINE____EIGHT____FOUR____NINE______FOUR____SIX______ONE__, gp_EGW__ZERO____TWO____NINE____ONE____SEVEN______FOUR____SIX______ONE__, gp_EGW__ZERO____ZERO____SIX____FIVE____NINE______FOUR____SIX______ONE__, gp_EGW__ZERO____THREE____EIGHT____EIGHT____TWO______FOUR____SIX______ONE__, gp_EGW__ONE____FOUR____SEVEN____FIVE____NINE______FOUR____SIX______ONE__, gp_EGV__NINE____SEVEN____THREE____SIX____EIGHT______FOUR____SIX______ONE__, gp_EGW__ZERO____ZERO____ONE____FOUR____FOUR______FOUR____SIX______ONE__, gp_EGW__ONE____FIVE____ONE____ONE____NINE______FOUR____SIX______ONE__, gp_EGW__ZERO____FIVE____THREE____SIX____FOUR______FOUR____SIX______ONE__, gp_EGW__ZERO____THREE____NINE____EIGHT____ONE______FOUR____SIX______ONE__, gp_EGW__ONE____FIVE____ONE____TWO____FOUR______FOUR____SIX______ONE__, gp_EGW__ZERO____ZERO____SEVEN____TWO____FIVE______FOUR____SIX______ONE__

Subsystem: NAD(P)/NADPH interconversion